AGORA2 Streptococcus agalactiae BSU96: Cell wall biosynthesis
Organism: Streptococcus agalactiae BSU96
60 reactions and 34 genes.

1. R07384 (CDPEAS)
   CMP + 2 H+ + Plasmenylethanolamine ⇌ 1-Alkenyl-2-acylglycerol + CDP-ethanolamine(1-)  (cytosol)
   Genes: WP_000480024.1 or SAG0105_RS116390

2. CDP-glycerol polyglycerophosphate glycerophosphotransferase (CDPGLYCGPT)
   N-Acetyl-beta-D-mannosaminyl-1,4-N-acetyl-D- glucosaminyldiphosphoundecaprenol + 45 CDPglycerol ⇌ 45 CMP + 45 H+ + Prenol-45n teichoic acid  (cytosol)

3. D-alanine-polyphosphoribitol ligase (ALAPGPL)
   45 D-alanine + 45 ATP + Prenol-45n teichoic acid → 45 AMP + 45 H2O + 45 Diphosphate + Prenol-45n teichoic acid-alanine substituted  (cytosol)
   Genes: SAG0105_RS114680 and (dltC [WP_000351975.1] or SAG0105_RS114685) and SAG0105_RS114695 and SAG0105_RS114690

4. Teichoic acid D-alanine substituted export (TECAAE)
   Peptidoglycan polymer (n-1 subunits) + Prenol-45n teichoic acid-alanine substituted ⇌ glycerol teichoic acid (n=45), linked, D-ala substituted + Undecaprenyl phosphate  (cytosol)

5. UDP-N-acetylglucosamine:undecaprenylphosphate N-acetylglucosamine -1-phosphate transferase (ACGAMT), EC 2.7.8.33
   UDP-N-acetyl-alpha-D-glucosamine(2-) + Undecaprenyl phosphate → UMP + Undecaprenyl diphospho N-acetyl-glucosamine  (cytosol)
   Genes: SAG0105_RS118155

6. Minor teichoic acid synthesis (n=30) (TECA4S)
   H2O + 30 UDP-N-acetyl-D-galactosamine(2-) + 30 UDPglucose ⇌ minor teichoic acid (acetylgalactosamine glucose phosphate, n=30) + 30 UDP + 30 UMP  (cytosol)

7. phospho-N-acetylmuramoyl-pentapeptide-transferase (gamma-glutamate) (PAPPT2), EC 2.7.8.13
   UDP-N-acetylmuramoyl-L-alanyl-gamma-D-glutamyl-L-lysyl-D-alanyl-D-alanine + Undecaprenyl phosphate → Undecaprenyl-diphospho-N-acetylmuramoyl-L-alanyl-gamma-D-glutamyl-L-lysyl-D-alanyl-D-alanine + UMP  (cytosol)
   Genes: SAG0105_RS116390 or WP_000480024.1

8. UDP-N-acetylglucosamine-N-acetylmuramyl-(pentapeptide)pyrophosphoryl-undecaprenol N-acetylglucosamine transferase (UAGPT2), EC 2.4.1.227
   Undecaprenyl-diphospho-N-acetylmuramoyl-L-alanyl-gamma-D-glutamyl-L-lysyl-D-alanyl-D-alanine + UDP-N-acetyl-alpha-D-glucosamine(2-) → H+ + Undecaprenyl-diphospho-N-acetylmuramoyl-(N-acetylglucosamine)-L-alanyl-gamma-D-glutamyl-L-lysyl-D-alanyl-D-alanine + UDP  (cytosol)
   Genes: SAG0105_RS116970 or QOR44_RS02635 [WP_000516700.1]

9. glutamine synthetase (uaaGgla) (GLNSP2), EC 6.3.1.2
   ATP + Ammonium + Undecaprenyl-diphospho-N-acetylmuramoyl-(N-acetylglucosamine)-L-alanyl-gamma-D-glutamyl-L-lysyl-D-alanyl-D-alanine → ADP + H+ + phosphate + Undecaprenyl-diphospho-N-acetylmuramoyl-(N-acetylglucosamine)-L-alanyl-D-isoglutaminyl-L-lysyl-D-alanyl-D-alanine  (cytosol)
   Genes: SAG0105_RS114565

10. phospho-N-acetylmuramoyl-pentapeptide-transferase (meso-2,6-diaminopimelate) (PAPPT3), EC 2.7.8.13
   Undecaprenyl phosphate + UDP-N-acetylmuramoyl-L-alanyl-D-glutamyl-meso-2,6-diaminopimeloyl-D-alanyl-D-alanine → Undecaprenyl-diphospho-N-acetylmuramoyl-L-alanyl-D-glutamyl-meso-2,6-diaminopimeloyl-D-alanyl-D-alanine + UMP  (cytosol)
   Genes: SAG0105_RS116390 or WP_000480024.1

11. UDP-N-acetylglucosamine-N-acetylmuramyl-(pentapeptide)pyrophosphoryl-undecaprenol N-acetylglucosamine transferase (UAGPT3), EC 2.4.1.227
   UDP-N-acetyl-alpha-D-glucosamine(2-) + Undecaprenyl-diphospho-N-acetylmuramoyl-L-alanyl-D-glutamyl-meso-2,6-diaminopimeloyl-D-alanyl-D-alanine → H+ + Undecaprenyl-diphospho-N-acetylmuramoyl-(N-acetylglucosamine)-L-ala-D-glu-meso-2,6-diaminopimeloyl-D-ala-D-ala + UDP  (cytosol)
   Genes: SAG0105_RS116970 or QOR44_RS02635 [WP_000516700.1]

12. glutamine synthetase (uaagmda) (GLNSP3), EC 6.3.1.2
   ATP + Ammonium + Undecaprenyl-diphospho-N-acetylmuramoyl-(N-acetylglucosamine)-L-ala-D-glu-meso-2,6-diaminopimeloyl-D-ala-D-ala → ADP + H+ + phosphate + Undecaprenyl-diphospho-N-acetylmuramoyl-(N-acetylglucosamine)-L-alanyl-D-glutaminyl-meso-2,6-diaminopimeloyl-D-alanyl-D-alanine  (cytosol)
   Genes: SAG0105_RS114565

13. Peptidoglycan subunit synthesis (PEPGLY)
   Peptidoglycan polymer (n-1 subunits) + H+ + Undecaprenyl-diphospho-N-acetylmuramoyl-(N-acetylglucosamine)-L-ala-D-glu-meso-2,6-diaminopimeloyl-D-ala-D-ala → Peptidoglycan polymer (n subunits) + CO2 + Undecaprenyl diphosphate  (cytosol)
   Genes: SAG0105_RS120415 or SAG0105_RS118070 or SAG0105_RS116340

14. undecaprenyl-diphosphatase (UDCPDP), EC 3.6.1.27
   H2O + Undecaprenyl diphosphate → H+ + phosphate + Undecaprenyl phosphate  (cytosol)
   Genes: SAG0105_RS118165 or WP_000905327.1

15. Teichoic acid glucose substituted export (TECAGE)
   Peptidoglycan polymer (n-1 subunits) + Prenol-45n teichoic acid-glucose substituted ⇌ glycerol teichoic acid (n=45), linked, glucose substituted + Undecaprenyl phosphate  (cytosol)

16. Teichoic acid unsubstituted export (TECAUE)
   Peptidoglycan polymer (n-1 subunits) + Prenol-45n teichoic acid ⇌ glycerol teichoic acid (n=45), linked, unsubstituted + Undecaprenyl phosphate  (cytosol)

17. Polyglycerol-phosphate alpha-glucosyltransferase (PGPGT)
   Prenol-45n teichoic acid + 45 UDPglucose ⇌ 45 H+ + Prenol-45n teichoic acid-glucose substituted + 45 UDP  (cytosol)

18. Ethanolamine ammonia-lyase (ETHAAL), EC 4.3.1.7
   Ethanolamine → Acetaldehyde + Ammonium  (cytosol)
   Genes: SAG0105_RS115015 or WP_000625675.1

19. glucosamine-1-phosphate N-acetyltransferase (G1PACT), EC 2.3.1.157
   Acetyl-CoA + D-Glucosamine 1-phosphate → N-Acetyl-D-glucosamine 1-phosphate + CoA + H+  (cytosol)
   Genes: 1154830.3.91_5_4.peg

20. glutamine synthetase (uaaAgld) (GLNSP1), EC 6.3.1.2
   ATP + Ammonium + Undecaprenyl-diphospho-N-acetylmuramoyl-(N-acetylglucosamine)-L-alanyl-D-glutamyl-L-lysyl-D-alanyl-D-alanine → ADP + H+ + phosphate + Undecaprenyl-diphospho-N-acetylmuramoyl-(N-acetylglucosamine)-L-alanyl-D-glutaminyl-L-lysyl-D-alanyl-D-alanine  (cytosol)
   Genes: SAG0105_RS114565

21. Hexadecanoyl(palmitoyl)-glycerol-3-phosphate O-acyltransferase (HDG3PACT)
   Glycerol 3-phosphate + fa6coa,Iso-C16:0 CoA Isohexadecanoyl-CoA ⇌ 1-hexadecanoyl-sn-glycerol 3-phosphate + CoA  (cytosol)
   Genes: WP_001021321.1 or (SAG0105_RS112880 and SAG0105_RS115145)

22. isoheptadecanoyl-UDP-glucosyltransferase (monoglucosyl) (IHDUDPMG)
   1,2-Diisoheptadecanoyl-sn-glycerol + UDPglucose ⇌ H+ + Monoglucosyl-1,2 diisoheptadecanoylglycerol + UDP  (cytosol)

23. isoheptadecanoyl-UDP-glucosyltransferase (diglucosyl) (IHDUDPG)
   Monoglucosyl-1,2 diisoheptadecanoylglycerol + UDPglucose ⇌ Diglucosyl-1,2 diisoheptadecanoylglycerol + H+ + UDP  (cytosol)

24. isoheptadecanoyl-lipoteichoic acid synthesis (n=24), linked, unsubstituted (TECA1SI17), EC 2.7.8.12
   24 CDPglycerol + Diglucosyl-1,2 diisoheptadecanoylglycerol ⇌ 24 CMP + 24 H+ + Isoheptadecanoyllipoteichoic acid (n=24), linked, unsubstituted  (cytosol)

25. Isoheptadecanoyl-lipoteichoic acid synthesis n=24 linked glucose substituted (TECA2SI17)
   Isoheptadecanoyllipoteichoic acid (n=24), linked, unsubstituted + 24 UDPglucose ⇌ 24 H+ + Isoheptadecanoyllipoteichoic acid (n=24), linked, glucose substituted + 24 UDP  (cytosol)

26. Isoheptadecanoyl-lipoteichoic acid synthesis n=24 unlinked D-alanine substituted (TECA3SI17)
   24 D-alanine + 24 ATP + Isoheptadecanoyllipoteichoic acid (n=24), linked, unsubstituted → 24 AMP + 24 H2O + Isoheptadecanoyllipoteichoic acid (n=24), linked, D-alanine substituted + 24 Diphosphate  (cytosol)
   Genes: SAG0105_RS114680

27. isoheptadecanoyl-lipoteichoic acid synthesis (n=24), linked, N-acetylglucosamine substituted (TECA5SI17), EC 2.7.8.-
   Isoheptadecanoyllipoteichoic acid (n=24), linked, unsubstituted + 24 UDP-N-acetyl-alpha-D-glucosamine(2-) ⇌ 24 H+ + Isoheptadecanoyllipoteichoic acid (n=24), linked, N-acetyl-D-glucosamine + 24 UDP  (cytosol)
   Genes: SAG0105_RS118155

28. phosphoglucosamine mutase (PGAMT), EC 5.4.2.10
   D-Glucosamine 1-phosphate ⇌ D-Glucosamine 6-phosphate  (cytosol)
   Genes: 1154830.3.2009_3.peg

29. Stearoyl-glycerol-3-phosphate O-acyltransferase (SGAT)
   Glycerol 3-phosphate + Stearoyl-CoA (n-C18:0CoA) → 1-octadecanoyl-sn-glycerol 3-phosphate + CoA  (cytosol)
   Genes: WP_001021321.1 or (SAG0105_RS115145 and SAG0105_RS112880)

30. Stearoyl-UDP-glucosyltransferase monoglucosyl (SUDPMGT)
   1,2-Diacyl-sn-glycerol (dioctadecanoyl, n-C18:0) + UDPglucose → H+ + Monoglucosyl-1,2 distearoylglycerol + UDP  (cytosol)

31. Stearoyl-UDP-glucosyltransferase diglucosyl (SUDPDGT)
   Monoglucosyl-1,2 distearoylglycerol + UDPglucose → Diglucosyl-1,2 distearoylglycerol + H+ + UDP  (cytosol)

32. stearoyl-lipoteichoic acid synthesis (n=24), linked, unsubstituted (TECA1S180), EC 2.7.8.12
   24 CDPglycerol + Diglucosyl-1,2 distearoylglycerol ⇌ 24 CMP + 24 H+ + Stearoyllipoteichoic acid (n=24), linked, unsubstituted  (cytosol)

33. Stearoyl-lipoteichoic acsd synthesis n=24 linked glucose substituted (TECA2S180)
   Stearoyllipoteichoic acid (n=24), linked, unsubstituted + 24 UDPglucose ⇌ 24 H+ + Stearoyllipoteichoic acid (n=24), linked, glucose substituted + 24 UDP  (cytosol)

34. Stearoyl-lipoteichoic acid synthesis n=24 unlinked D-alanine substituted (TECA3S180)
   24 D-alanine + 24 ATP + Stearoyllipoteichoic acid (n=24), linked, unsubstituted → 24 AMP + 24 H2O + 24 Diphosphate + Stearoyllipoteichoic acid (n=24), linked, D-alanine substituted  (cytosol)
   Genes: SAG0105_RS114680

35. stearoyl-lipoteichoic acid synthesis (n=24), linked, N-acetylglucosamine substituted (TECA5S180), EC 2.7.8.-
   Stearoyllipoteichoic acid (n=24), linked, unsubstituted + 24 UDP-N-acetyl-alpha-D-glucosamine(2-) ⇌ 24 H+ + Stearoyllipoteichoic acid (n=24), linked, N-acetyl-D-glucosamine + 24 UDP  (cytosol)
   Genes: SAG0105_RS118155

36. Tetradecanoyl-CoA(myristoyl)-glycerol-3-phosphate O-acyltransferase (TDG3PACT)
   Glycerol 3-phosphate + Tetradecanoyl-CoA (n-C14:0CoA) ⇌ 1-tetradecanoyl-sn-glycerol 3-phosphate + CoA  (cytosol)
   Genes: WP_001021321.1 or (SAG0105_RS115145 and SAG0105_RS112880)

37. DTDP-4-Dehydrorhamnose 3, 5-Epimerase (TDPDRE), EC 5.1.3.13
   dTDP-4-dehydro-6-deoxy-alpha-D-glucose(2-) → dTDP-4-dehydro-6-deoxy-L-mannose(2-)  (cytosol)
   Genes: SAG0105_RS115685 or WP_000139163.1

38. anteisoheptadecanoyl-lipoteichoic acid synthesis (n=24), linked, unsubstituted (TECA1SAI17), EC 2.7.8.12
   24 CDPglycerol + Diglucosyl-1,2 dianteisoheptadecanoylglycerol ⇌ Anteisoheptadecanoyllipoteichoic acid (n=24), linked, unsubstituted + 24 CMP + 24 H+  (cytosol)

39. Anteisoheptadecanoyl-lipoteichoic acid synthesis n=24 linked glucose substituted (TECA2SAI17)
   Anteisoheptadecanoyllipoteichoic acid (n=24), linked, unsubstituted + 24 UDPglucose ⇌ Anteisoheptadecanoyllipoteichoic acid (n=24), linked, glucose substituted + 24 H+ + 24 UDP  (cytosol)

40. Anteisoheptadecanoyl-lipoteichoic acid synthesis n=24 unlinked D-alanine substituted (TECA3SAI17)
   Anteisoheptadecanoyllipoteichoic acid (n=24), linked, unsubstituted + 24 D-alanine + 24 ATP → Anteisoheptadecanoyllipoteichoic acid (n=24), linked, D-alanine substituted + 24 AMP + 24 H2O + 24 Diphosphate  (cytosol)
   Genes: SAG0105_RS114680

41. anteisoheptadecanoyl-lipoteichoic acid synthesis (n=24), linked, N-acetylglucosamine substituted (TECA5SAI17), EC 2.7.8.-
   Anteisoheptadecanoyllipoteichoic acid (n=24), linked, unsubstituted + 24 UDP-N-acetyl-alpha-D-glucosamine(2-) ⇌ Anteisoheptadecanoyllipoteichoic acid (n=24), linked, N-acetyl-D-glucosamine + 24 H+ + 24 UDP  (cytosol)
   Genes: SAG0105_RS118155

42. Myristoyl-lipoteichoic acid synthesis n=24 unlinked D-alanine substituted (TECA3S140)
   24 D-alanine + 24 ATP + Myristoyllipoteichoic acid (n=24), linked, unsubstituted → 24 AMP + 24 H2O + Myristoyllipoteichoic acid (n=24), linked, D-alanine substituted + 24 Diphosphate  (cytosol)
   Genes: SAG0105_RS114680

43. Palmitoyl-lipoteichoic acid synthesis n=24 unlinked D-alanine substituted (TECA3S160)
   24 D-alanine + 24 ATP + Palmitoyllipoteichoic acid (n=24), linked, unsubstituted → 24 AMP + 24 H2O + Palmitoyllipoteichoic acid (n=24), linked, D-alanine substituted + 24 Diphosphate  (cytosol)
   Genes: SAG0105_RS114680

44. Anteisopentadecanoyl-lipoteichoic acid synthesis n=24 unlinked D-alanine substituted (TECA3SAI15)
   Anteisopentadecanoyllipoteichoic acid (n=24), linked, unsubstituted + 24 D-alanine + 24 ATP → Anteisopentadecanoyllipoteichoic acid (n=24), linked, D-alanine substituted + 24 AMP + 24 H2O + 24 Diphosphate  (cytosol)
   Genes: SAG0105_RS114680

45. Isotetradecanoyl-lipoteichoic acid synthesis n=24 unlinked D-alanine substituted (TECA3SI14)
   24 D-alanine + 24 ATP + Isotetradecanoyllipoteichoic acid (n=24), linked, unsubstituted → 24 AMP + 24 H2O + Isotetradecanoyllipoteichoic acid (n=24), linked, D-alanine substituted + 24 Diphosphate  (cytosol)
   Genes: SAG0105_RS114680

46. Isopentadecanoyl-lipoteichoic acid synthesis n=24 unlinked D-alanine substituted (TECA3SI15)
   24 D-alanine + 24 ATP + Isopentadecanoyllipoteichoic acid (n=24), linked, unsubstituted → 24 AMP + 24 H2O + Isopentadecanoyllipoteichoic acid (n=24), linked, D-alanine substituted + 24 Diphosphate  (cytosol)
   Genes: SAG0105_RS114680

47. Isohexadecanoyl-lipoteichoic acid synthesis n=24 unlinked D-alanine substituted (TECA3SI16)
   24 D-alanine + 24 ATP + Isohexadecanoyllipoteichoic acid (n=24), linked, unsubstituted → 24 AMP + 24 H2O + Isohexadecanoyllipoteichoic acid (n=24), linked, D-alanine substituted + 24 Diphosphate  (cytosol)
   Genes: SAG0105_RS114680

48. myristoyl-lipoteichoic acid synthesis (n=24), linked, N-acetylglucosamine substituted (TECA5S140), EC 2.7.8.-
   Myristoyllipoteichoic acid (n=24), linked, unsubstituted + 24 UDP-N-acetyl-alpha-D-glucosamine(2-) ⇌ 24 H+ + Myristoyllipoteichoic acid (n=24), linked, N-acetyl-D-glucosamine + 24 UDP  (cytosol)
   Genes: SAG0105_RS118155

49. palmitoyl-lipoteichoic acid synthesis (n=24), linked, N-acetylglucosamine substituted (TECA5S160), EC 2.7.8.-
   Palmitoyllipoteichoic acid (n=24), linked, unsubstituted + 24 UDP-N-acetyl-alpha-D-glucosamine(2-) ⇌ 24 H+ + Palmitoyllipoteichoic acid (n=24), linked, N-acetyl-D-glucosamine + 24 UDP  (cytosol)
   Genes: SAG0105_RS118155

50. anteisopentadecanoyl-lipoteichoic acid synthesis (n=24), linked, N-acetylglucosamine substituted (TECA5SAI15), EC 2.7.8.-
   Anteisopentadecanoyllipoteichoic acid (n=24), linked, unsubstituted + 24 UDP-N-acetyl-alpha-D-glucosamine(2-) ⇌ Anteisopentadecanoyllipoteichoic acid (n=24), linked, N-acetyl-D-glucosamine + 24 H+ + 24 UDP  (cytosol)
   Genes: SAG0105_RS118155

51. isotetradecanoyl-lipoteichoic acid synthesis (n=24), linked, N-acetylglucosamine substituted (TECA5SI14), EC 2.7.8.-
   Isotetradecanoyllipoteichoic acid (n=24), linked, unsubstituted + 24 UDP-N-acetyl-alpha-D-glucosamine(2-) ⇌ 24 H+ + Isotetradecanoyllipoteichoic acid (n=24), linked, N-acetyl-D-glucosamine + 24 UDP  (cytosol)
   Genes: SAG0105_RS118155

52. isopentadecanoyl-lipoteichoic acid synthesis (n=24), linked, N-acetylglucosamine substituted (TECA5SI15), EC 2.7.8.-
   Isopentadecanoyllipoteichoic acid (n=24), linked, unsubstituted + 24 UDP-N-acetyl-alpha-D-glucosamine(2-) ⇌ 24 H+ + Isopentadecanoyllipoteichoic acid (n=24), linked, N-acetyl-D-glucosamine + 24 UDP  (cytosol)
   Genes: SAG0105_RS118155

53. isohexadecanoyl-lipoteichoic acid synthesis (n=24), linked, N-acetylglucosamine substituted (TECA5SI16), EC 2.7.8.-
   Isohexadecanoyllipoteichoic acid (n=24), linked, unsubstituted + 24 UDP-N-acetyl-alpha-D-glucosamine(2-) ⇌ 24 H+ + Isohexadecanoyllipoteichoic acid (n=24), linked, N-acetyl-D-glucosamine + 24 UDP  (cytosol)
   Genes: SAG0105_RS118155

54. UDP-N-acetylenolpyruvoylglucosamine reductase (UAPGR), EC 1.1.1.158
   H+ + NADPH + UDP-N-acetyl-3-O-(1-carboxyvinyl)-D-glucosamine → NADP+ + UDP-N-acetylmuramate  (cytosol)
   Genes: SAG0105_RS112670 or murB [WP_000598027.1]

55. UDP-N-acetylmuramoyl-L-alanine synthetase (UAMAS), EC 6.3.2.8
   L-alanine + ATP + UDP-N-acetylmuramate → ADP + H+ + phosphate + UDP-N-acetylmuramoyl-L-alanine  (cytosol)
   Genes: SAG0105_RS113880

56. UDP-N-acetylmuramoyl-L-alanyl-D-glutamate synthetase (UAMAGS), EC 6.3.2.9
   ATP + D-Glutamate + UDP-N-acetylmuramoyl-L-alanine → ADP + H+ + phosphate + UDP-N-acetylmuramoyl-L-alanyl-D-glutamate  (cytosol)
   Genes: WP_000849678.1 or SAG0105_RS116965

57. UDP-N-acetylmuramoyl-L-alanyl-D-glutamate:L-lysine ligase (AMAGLL)
   ATP + L-lysine + UDP-N-acetylmuramoyl-L-alanyl-D-glutamate ⇌ ADP + H+ + phosphate + UDP-N-acetylmuramoyl-L-alanyl-alpha-D-glutamyl-L-lysine  (cytosol)
   Genes: SAG0105_RS115825 or WP_000412418.1

58. UDP-N-acetylmuramoyl-L-alanyl-D-glutamyl-meso-2,6-diaminopimelate synthetase (UAAGDS), EC 6.3.2.13
   meso-2,6-Diaminoheptanedioate + ATP + UDP-N-acetylmuramoyl-L-alanyl-D-glutamate → ADP + H+ + phosphate + UDP-N-acetylmuramoyl-L-alanyl-D-gamma-glutamyl-meso-2,6-diaminopimelate  (cytosol)
   Genes: WP_000628277.1

59. UDP-N-acetylmuramoyl-L-alanyl-D-glutamyl-meso-2,6-diaminopimeloyl-D-alanyl-D-alanine synthetase (UGMDDS), EC 6.3.2.15
   D-Alanyl-D-alanine + ATP + UDP-N-acetylmuramoyl-L-alanyl-D-gamma-glutamyl-meso-2,6-diaminopimelate → ADP + H+ + phosphate + UDP-N-acetylmuramoyl-L-alanyl-D-glutamyl-meso-2,6-diaminopimeloyl-D-alanyl-D-alanine  (cytosol)

60. Undecaprenyl diphosphate synthase (UDCPDPS), EC 2.5.1.31
   Farnesyl diphosphate + 8 Isopentenyl diphosphate → 8 Diphosphate + Undecaprenyl diphosphate  (cytosol)
   Genes: SAG0105_RS118835